One subsystem of Acinetobacter_baumannii_ATCC_17978_SEED_model (yw595/SEED), a genome-scale metabolic model of Acinetobacter baumannii ATCC 17978: 14 reactions and 13 genes.

1. L-threonine ammonia-lyase, EC 4.3.1.19
   L-Threonine → NH3 + 2-Oxobutyrate  (cytosol)
   Genes: (peg.2010) or (peg.2499) or (peg.2894)

2. (S)-2-Aceto-2-hydroxybutanoate pyruvate-lyase (carboxylating), EC 2.2.1.6
   2-Oxobutyrate + 2-Hydroxyethyl-ThPP ⇌ TPP + 2-Aceto-2-hydroxybutanoate  (cytosol)
   Genes: peg.543 and peg.544

3. pyruvate:thiamin diphosphate acetaldehydetransferase, EC 1.2.4.1
   Pyruvate + TPP + H+ → CO2 + 2-Hydroxyethyl-ThPP  (cytosol)
   Genes: (peg.2554) or (peg.3428) or (peg.543 and peg.544)

4. 2-Acetolactate pyruvate-lyase (carboxylating), EC 2.2.1.6
   TPP + ALCTT ⇌ Pyruvate + 2-Hydroxyethyl-ThPP  (cytosol)
   Genes: peg.543 and peg.544

5. (S)-2-Aceto-2-hydroxybutanoate:NADP+ oxidoreductase (isomerizing), EC 1.1.1.86
   2-Aceto-2-hydroxybutanoate ⇌ (R)-3-Hydroxy-3-methyl-2-oxopentanoate  (cytosol)
   Genes: peg.545

6. (R)-2,3-Dihydroxy-3-methylpentanoate:NADP+ oxidoreductase, EC 1.1.1.86
   NADP + 2,3-Dihydroxy-3-methylvalerate ⇌ NADPH + H+ + (R)-3-Hydroxy-3-methyl-2-oxopentanoate  (cytosol)
   Genes: peg.545

7. (R)-2,3-Dihydroxy-3-methylbutanoate:NADP+ oxidoreductase, EC 1.1.1.86
   NADP + 2,3-Dihydroxy-isovalerate ⇌ NADPH + H+ + 2-Oxo-3-hydroxyisovalerate  (cytosol)
   Genes: peg.545

8. 2-Acetolactate methylmutase, EC 5.4.99.3
   ALCTT ⇌ 2-Oxo-3-hydroxyisovalerate  (cytosol)
   Genes: peg.545

9. 2,3-Dihydroxy-3-methylbutanoate hydro-lyase, EC 4.2.1.9
   2,3-Dihydroxy-isovalerate → H2O + 3-Methyl-2-oxobutanoate  (cytosol)
   Genes: peg.3563

10. 3-Carboxy-3-hydroxy-4-methylpentanoate 3-methyl-2-oxobutanoate-lyase, EC 4.1.3.12
   H2O + Acetyl-CoA + 3-Methyl-2-oxobutanoate → CoA + H+ + 2-Isopropylmalate  (cytosol)
   Genes: peg.472

11. 2-Isopropylmalate hydro-lyase, EC 4.2.1.33
   2-Isopropylmalate ⇌ H2O + 2-Isopropylmaleate  (cytosol)
   Genes: peg.418 and peg.419

12. 3-Isopropylmalate hydro-lyase, EC 4.2.1.33
   3-Isopropylmalate ⇌ H2O + 2-Isopropylmaleate  (cytosol)
   Genes: peg.418 and peg.419

13. (R)-2,3-Dihydroxy-3-methylpentanoate hydro-lyase, EC 4.2.1.9
   2,3-Dihydroxy-3-methylvalerate → H2O + 3MOP  (cytosol)
   Genes: peg.3563

14. 3-Isopropylmalate:NAD+ oxidoreductase, EC 1.1.1.85
   NAD + 3-Isopropylmalate ⇌ NADH + H+ + 2-isopropyl-3-oxosuccinate  (cytosol)
   Genes: peg.421

Subsystem: Branched-Chain Amino Acid Biosynthesis